180_genome (pavan-kumar-s/community_modelling): L-glutamate degradation IV
Organism: an organism or community that the file does not name
3 reactions and 2 genes.

1. beta-alanine:2-oxoglutarate aminotransferase, EC 2.6.1.19
   2-Oxoglutarate + beta-Alanine ⇌ L-Glutamate + 3-Oxopropanoate  (cytosol)
   Genes: NODE_2_123556_122360

2. 4-Aminobutanoate:2-oxoglutarate aminotransferase, EC 2.6.1.19
   2-Oxoglutarate + GABA ⇌ L-Glutamate + 4-Oxobutanoate  (cytosol)
   Genes: NODE_2_123556_122360

3. 3-Sulfo-L-alanine carboxy-lyase (taurine-forming), EC 4.1.1.29
   H+ + L-Cysteate → CO2 + Taurine  (cytosol)
   Genes: NODE_1_69931_70977

Genes: NODE_2_123556_122360, NODE_1_69931_70977